One subsystem of AGORA2 Streptococcus agalactiae GB00111, a genome-scale metabolic model of Streptococcus agalactiae GB00111, version 2.01: 9 reactions and 12 genes.

- L-arginine + Glyceraldehyde 3-phosphate <=> H+ + L-N2-(2-Carboxyethyl)arginine + phosphate in the cytosol. D-Glyceraldehyde 3-phosphate phosphatase, encoded by SAG0311_RS117115 or SAG0311_RS117225 or WP_001226243.1 or WP_000357880.1.
- CO2 + H2O <=> H+ + Bicarbonate in the cytosol. Carboxylic Acid Dissociation (EC 4.2.1.1), encoded by SAG0311_RS114605 or (WP_000683377.1 or WP_000214741.1).
- tRNA-Containing-N7-Methylguanine + S-Adenosyl-L-homocysteine + H+ <=> tRNA-Guanine + S-Adenosyl-L-methionine in the cytosol. S-Adenosyl-L-Methionine:tRNA Guanine N7-Methyltransferase; (EC 2.1.1.33), encoded by WP_000835391.1.
- 2-Hydroxymethylnaphthalene + NAD+ <=> 2-Naphthaldehyde + H+ + NADH in the cytosol. alcohol:NAD+ oxidoreductase, encoded by SAG0311_RS117935 or QOR44_RS07990 or SAG0311_RS117940.
- 1-Hydroxymethylnaphthalene + NAD+ <=> 1-Naphthaldehyde + H+ + NADH in the cytosol. alcohol:NAD+ oxidoreductase, encoded by QOR44_RS07990 or SAG0311_RS117935 or SAG0311_RS117940.
- Primary alcohol + NAD+ <=> Aldehyde + H+ + NADH in the cytosol. primary_alcohol:NAD+ oxidoreductase, encoded by QOR44_RS07990 or SAG0311_RS117935 or SAG0311_RS117940.
- Secondary alcohol + NAD+ <=> H+ + Ketone + NADH in the cytosol. Secondary_alcohol:NAD+ oxidoreductase, encoded by QOR44_RS07990 or SAG0311_RS117935 or SAG0311_RS117940.
- D-tagatofuranose 6-phosphate(2-) + CTP <=> D-tagatofuranose 1,6-bisphosphate(4-) + CDP + H+ in the cytosol. CTP:D-Tagatose 6-Phosphate 1-Phosphotransferase, encoded by SAG0311_RS116665.
- D-tagatofuranose 6-phosphate(2-) + ITP(3-) <=> D-tagatofuranose 1,6-bisphosphate(4-) + H+ + IDP(3-) in the cytosol. ITP:D-Tagatose 6-Phosphate 1-Phosphotransferase, encoded by SAG0311_RS116665.

Subsystem: Miscellaneous